A KEGG organism pathway
Organism: Aeromonas oralensis (Prokaryotes > Bacteria > other Gammaproteobacteria > Aeromonas)
Genes are placed on KEGG's reference pathway by orthology. The organism may not use every step.
Only part of this genome's gene assignments is listed here. (part 2 of 2)

## Further reactions
- L-Arogenate <=> L-Phenylalanine. L-Arogenate <=> L-Phenylalanine + H2O + CO2 (R00691, EC 4.2.1.51). Catalysed by chorismate mutase / prephenate dehydratase: pheA.
- L-Lysine <=> Cadaverine. L-Lysine <=> Cadaverine + CO2 (R00462, EC 4.1.1.18). Catalysed by lysine decarboxylase: ACPDZI_05720.
- Cadaverine => N-Hydroxycadaverine. Cadaverine + FADH2 + Oxygen <=> N-Hydroxycadaverine + FAD + H2O (R13598, EC 1.14.13.-). Catalysed by putrescine/cadaverine/1,3-diaminopropane N-hydroxylase: basC (ACPDZI_22025).
- L-Glutamate + L-Cysteine => gamma-L-Glutamyl-L-cysteine. ATP + L-Glutamate + L-Cysteine <=> ADP + Orthophosphate + gamma-L-Glutamyl-L-cysteine (R00894, EC 6.3.2.2). Catalysed by glutamate---cysteine ligase: gshA (ACPDZI_03295).
- trans,trans-Farnesyl diphosphate <=> di-trans,poly-cis-Undecaprenyl diphosphate. trans,trans-Farnesyl diphosphate + 8 Isopentenyl diphosphate <=> di-trans,poly-cis-Undecaprenyl diphosphate + 8 Diphosphate (R06447, EC 2.5.1.31). Catalysed by undecaprenyl diphosphate synthase: uppS (ACPDZI_05645).
- Acetyl-CoA <=> Malonyl-CoA. ATP + Acetyl-CoA + HCO3- <=> ADP + Orthophosphate + Malonyl-CoA (R00742, EC 6.4.1.2). Catalysed by acetyl-CoA carboxylase, biotin carboxylase subunit: accC (ACPDZI_17190); acetyl-CoA carboxylase carboxyl transferase subunit beta: accD (ACPDZI_13790); acetyl-CoA carboxylase biotin carboxyl carrier protein: accB (ACPDZI_17185).
- Acetate <=> Acetyl-CoA. ATP + Acetate + CoA <=> AMP + Diphosphate + Acetyl-CoA (R00235, EC 6.2.1.1). Catalysed by acetyl-CoA synthetase: acs (ACPDZI_17175).
- Propanoyl-CoA + Acetyl-CoA <=> 2-Methylacetoacetyl-CoA. Propanoyl-CoA + Acetyl-CoA <=> CoA + 2-Methylacetoacetyl-CoA (R00927, EC 2.3.1.16). Catalysed by acetyl-CoA acyltransferase: fadI, fadA.
- Acetaldehyde <=> Acetate. Acetaldehyde + NADP+ + H2O <=> Acetate + NADPH + H+ (R00711, EC 1.2.1.-). Catalysed by aldehyde dehydrogenase: exaC (ACPDZI_05975).
- Malonyl-CoA <=> Dodecanoyl-[acyl-carrier protein]. Malonyl-CoA + Acetyl-CoA <=> Dodecanoyl-[acyl-carrier protein] (R11671). Catalysed by 3-oxoacyl-[acyl-carrier protein] reductase: fabG (ACPDZI_10980).
- Oxaloacetate <=> Phosphoenolpyruvate. ATP + Oxaloacetate <=> ADP + Phosphoenolpyruvate + CO2 (R00341, EC 4.1.1.49). Catalysed by phosphoenolpyruvate carboxykinase (ATP): pckA (ACPDZI_02185).
- Pyruvate <=> Phosphoenolpyruvate. ATP + Pyruvate + H2O <=> AMP + Phosphoenolpyruvate + Orthophosphate (R00199, EC 2.7.9.2). Catalysed by pyruvate, water dikinase: ppsA (ACPDZI_13850).
- Pyruvate <=> Phosphoenolpyruvate. ATP + Pyruvate <=> ADP + Phosphoenolpyruvate (R00200, EC 2.7.1.40). Catalysed by pyruvate kinase: pyk (ACPDZI_06530), pykF (ACPDZI_15655), pyk (ACPDZI_22460).
- Pyruvate <=> Acetyl-CoA. Pyruvate + CoA + NAD+ <=> Acetyl-CoA + CO2 + NADH + H+ (R00209, EC 1.2.1.104). Catalysed by dihydrolipoyl dehydrogenase: lpdA; pyruvate dehydrogenase E2 component (dihydrolipoyllysine-residue acetyltransferase): aceF (ACPDZI_19905).
- Pyruvate <=> Acetyl-CoA. 2 Reduced ferredoxin + Acetyl-CoA + CO2 + 2 H+ <=> 2 Oxidized ferredoxin + Pyruvate + CoA (R01196, EC 1.2.7.1). Catalysed by pyruvate-ferredoxin/flavodoxin oxidoreductase: nifJ (ACPDZI_16280).
- L-Tyrosine <=> 3-(4-Hydroxyphenyl)pyruvate. L-Tyrosine + 2-Oxoglutarate <=> 3-(4-Hydroxyphenyl)pyruvate + L-Glutamate (R00734, EC 2.6.1.9). Catalysed by histidinol-phosphate aminotransferase: hisC.
- Dimethylallyl diphosphate <=> tRNA containing 6-isopentenyladenosine. Dimethylallyl diphosphate + tRNA adenine <=> Diphosphate + tRNA containing 6-isopentenyladenosine (R01122, EC 2.5.1.75). Catalysed by tRNA dimethylallyltransferase: miaA (ACPDZI_04435).
- 2,3-Dihydroxybenzoate <=> Enterochelin. 6 ATP + 3 2,3-Dihydroxybenzoate + 3 L-Serine <=> Enterochelin + 6 AMP + 6 Diphosphate (R07644, EC 6.3.2.14). Catalysed by enterobactin synthetase component D / holo-[acyl-carrier protein] synthase: amoD (ACPDZI_12460).
- (S)-2-Acetolactate <=> (R)-Acetoin. (S)-2-Acetolactate <=> (R)-Acetoin + CO2 (R02948, EC 4.1.1.5). Catalysed by acetolactate decarboxylase: budA (ACPDZI_05375).
- L-Valine <=> 3-Methyl-2-oxobutanoic acid. L-Valine + Pyruvate <=> 3-Methyl-2-oxobutanoic acid + L-Alanine (R01215, EC 2.6.1.66). Catalysed by alanine-synthesizing transaminase: ACPDZI_13330.
- L-Histidine <=> Histamine. L-Histidine <=> Histamine + CO2 (R01167, EC 4.1.1.22). Catalysed by histidine decarboxylase: ACPDZI_21985.
- 2-Oxoglutarate <=> Succinyl-CoA. 2-Oxoglutarate + CoA + NAD+ <=> Succinyl-CoA + CO2 + NADH + H+ (R08549, EC 1.2.1.105). Catalysed by 2-oxoglutarate dehydrogenase E1 component: sucA (ACPDZI_09715); dihydrolipoyl dehydrogenase: lpdA; 2-oxoglutarate dehydrogenase E2 component (dihydrolipoamide succinyltransferase): odhB (ACPDZI_09720).
- L-Glutamate <=> 2-Oxoglutarate. 2 L-Glutamate + NADP+ <=> L-Glutamine + 2-Oxoglutarate + NADPH + H+ (R00114, EC 1.4.1.13). Catalysed by glutamate synthase (NADPH) large chain: gltB (ACPDZI_13935).
- N-Acetyl-L-glutamate <=> N-Acetyl-L-glutamate 5-phosphate. ATP + N-Acetyl-L-glutamate <=> ADP + N-Acetyl-L-glutamate 5-phosphate (R02649, EC 2.7.2.8). Catalysed by acetylglutamate kinase: argB (ACPDZI_02350).
- Uroporphyrinogen I <=> Coproporphyrinogen I. Uroporphyrinogen I <=> Coproporphyrinogen I + 4 CO2 (R04972, EC 4.1.1.37). Catalysed by uroporphyrinogen decarboxylase: hemE.
- Heme <=> Heme O. Heme + H2O + trans,trans-Farnesyl diphosphate <=> Heme O + Diphosphate (R07411, EC 2.5.1.141). Catalysed by heme o synthase: cyoE (ACPDZI_15035).
- L-Serine <=> O-Phospho-L-serine. O-Phospho-L-serine + H2O <=> L-Serine + Orthophosphate (R00582, EC 3.1.3.3). Catalysed by phosphoserine phosphatase: serB (ACPDZI_19010).
- O-Phospho-L-serine <=> 3-Phosphonooxypyruvate. O-Phospho-L-serine + 2-Oxoglutarate <=> 3-Phosphonooxypyruvate + L-Glutamate (R04173, EC 2.6.1.52). Catalysed by phosphoserine aminotransferase: serC (ACPDZI_12395).
- 2-(2'-Methylthio)ethylmalic acid <=> 3-(2'-Methylthio)ethylmalic acid (R08620, EC 4.2.1.170). Catalysed by 3-isopropylmalate/(R)-2-methylmalate dehydratase large subunit: leuC.
- L-Homocysteine <=> L-Methionine. 5-Methyltetrahydropteroyltri-L-glutamate + L-Homocysteine <=> Tetrahydropteroyltri-L-glutamate + L-Methionine (R04405, EC 2.1.1.14). Catalysed by 5-methyltetrahydropteroyltriglutamate--homocysteine methyltransferase: metE (ACPDZI_09875).
- D-Glycerate <=> 2-Phospho-D-glycerate. D-Glycerate + ATP <=> 2-Phospho-D-glycerate + ADP (R08572, EC 2.7.1.165). Catalysed by glycerate 2-kinase: ACPDZI_02625.
- 2-Phospho-D-glycerate <=> Phosphoenolpyruvate. 2-Phospho-D-glycerate <=> Phosphoenolpyruvate + H2O (R00658, EC 4.2.1.11). Catalysed by enolase 1/2/3: eno (ACPDZI_03880).
- 2-Phospho-D-glycerate <=> 3-Phospho-D-glycerate (R01518, EC 5.4.2.12). Catalysed by 2,3-bisphosphoglycerate-independent phosphoglycerate mutase: gpmM (ACPDZI_00770).
- Ammonia <=> L-Glutamine. L-Glutamine + H2O <=> L-Glutamate + Ammonia (R00256, EC 6.3.5.5). Catalysed by carbamoyl-phosphate synthase large subunit: carB; carbamoyl-phosphate synthase small subunit: carA.
- L-Proline <=> (S)-1-Pyrroline-5-carboxylate. L-Proline + NAD+ <=> (S)-1-Pyrroline-5-carboxylate + NADH + H+ (R01248, EC 1.5.1.2). Catalysed by pyrroline-5-carboxylate reductase: proC (ACPDZI_18900).
- L-Proline <=> (S)-1-Pyrroline-5-carboxylate. L-Proline + NADP+ <=> (S)-1-Pyrroline-5-carboxylate + NADPH + H+ (R01251, EC 1.5.1.2). Catalysed by pyrroline-5-carboxylate reductase: proC.
- L-Proline <=> (S)-1-Pyrroline-5-carboxylate. L-Proline + Quinone <=> (S)-1-Pyrroline-5-carboxylate + Hydroquinone (R01253, EC 1.5.5.2). Catalysed by RHH-type transcriptional regulator, proline utilization regulon repressor / proline dehydrogenase / delta 1-pyrroline-5-carboxylate dehydrogenase: putA (ACPDZI_03635).
- ATP + Glycerol <=> ADP + sn-Glycerol 3-phosphate (R00847, EC 2.7.1.30). Catalysed by glycerol kinase: glpK (ACPDZI_08210).
- CDP-diacylglycerol <=> Phosphatidylserine. CDP-diacylglycerol + L-Serine <=> CMP + Phosphatidylserine (R01800, EC 2.7.8.8). Catalysed by CDP-diacylglycerol---serine O-phosphatidyltransferase: pssA (ACPDZI_00730).
- ADP <=> ATP. ATP + NDP <=> ADP + Nucleoside triphosphate (R00331, EC 2.7.4.6). Catalysed by nucleoside-diphosphate kinase: ndk (ACPDZI_08795).
- N-Acetyl-L-glutamate 5-semialdehyde <=> N-Acetyl-L-glutamate 5-phosphate. N-Acetyl-L-glutamate 5-semialdehyde + Orthophosphate + NADP+ <=> N-Acetyl-L-glutamate 5-phosphate + NADPH + H+ (R03443, EC 1.2.1.38). Catalysed by N-acetyl-gamma-glutamyl-phosphate reductase: argC (ACPDZI_02345).
- sn-Glycerol 3-phosphate <=> Glycerone phosphate. sn-Glycerol 3-phosphate + NAD+ <=> Glycerone phosphate + NADH + H+ (R00842, EC 1.1.1.94). Catalysed by glycerol-3-phosphate dehydrogenase (NAD(P)+): gpsA (ACPDZI_00785).
- sn-Glycerol 3-phosphate <=> Glycerone phosphate. sn-Glycerol 3-phosphate + NADP+ <=> Glycerone phosphate + NADPH + H+ (R00844, EC 1.1.1.94). Catalysed by glycerol-3-phosphate dehydrogenase (NAD(P)+): gpsA.
- sn-Glycerol 3-phosphate <=> Glycerone phosphate. sn-Glycerol 3-phosphate + FAD <=> Glycerone phosphate + FADH2 (R00848, EC 1.1.5.3). Catalysed by glycerol-3-phosphate dehydrogenase: glpD (ACPDZI_08235), glpA (ACPDZI_12160); glycerol-3-phosphate dehydrogenase subunit B: glpB (ACPDZI_12165).
- sn-Glycerol 3-phosphate <=> 1-Acyl-sn-glycerol 3-phosphate. sn-Glycerol 3-phosphate + Acyl-CoA <=> 1-Acyl-sn-glycerol 3-phosphate + CoA (R00851, EC 2.3.1.15). Catalysed by glycerol-3-phosphate O-acyltransferase: plsB (ACPDZI_00190).
- 2-Polyprenyl-6-methoxyphenol <=> 2-Polyprenyl-6-methoxy-1,4-benzoquinone. 2-Polyprenyl-6-methoxyphenol + Oxygen <=> 2-Polyprenyl-6-methoxy-1,4-benzoquinone + H2O (R08773, EC 1.14.13.-). Catalysed by 2-octaprenyl-6-methoxyphenol hydroxylase: ubiH.
- D-Fructose 6-phosphate <=> D-Fructose 1,6-bisphosphate. ATP + D-Fructose 6-phosphate <=> ADP + D-Fructose 1,6-bisphosphate (R00756, EC 2.7.1.11). Catalysed by 6-phosphofructokinase 1: pfkA (ACPDZI_11750).
- D-Fructose 1,6-bisphosphate <=> Glycerone phosphate + D-Glyceraldehyde 3-phosphate (R01068, EC 4.1.2.13). Catalysed by fructose-bisphosphate aldolase, class II: fbaA (ACPDZI_03670).
- D-Glyceraldehyde 3-phosphate <=> Glycerone phosphate (R01015, EC 5.3.1.1). Catalysed by triosephosphate isomerase (TIM): tpiA (ACPDZI_11745), tpiA (ACPDZI_16985).
- D-Glyceraldehyde 3-phosphate <=> 3-Phospho-D-glyceroyl phosphate. D-Glyceraldehyde 3-phosphate + Orthophosphate + NAD+ <=> 3-Phospho-D-glyceroyl phosphate + NADH + H+ (R01061, EC 1.2.1.12). Catalysed by glyceraldehyde 3-phosphate dehydrogenase (phosphorylating): ACPDZI_17280.
- D-Glyceraldehyde 3-phosphate + D-Fructose 6-phosphate <=> D-Erythrose 4-phosphate + D-Xylulose 5-phosphate. D-Fructose 6-phosphate + D-Glyceraldehyde 3-phosphate <=> D-Erythrose 4-phosphate + D-Xylulose 5-phosphate (R01067, EC 2.2.1.1). Catalysed by transketolase: tkt (ACPDZI_16025).
- D-Glyceraldehyde 3-phosphate + Sedoheptulose 7-phosphate <=> D-Xylulose 5-phosphate + D-Ribose 5-phosphate. Sedoheptulose 7-phosphate + D-Glyceraldehyde 3-phosphate <=> D-Ribose 5-phosphate + D-Xylulose 5-phosphate (R01641, EC 2.2.1.1). Catalysed by transketolase: tkt.
- D-Ribose 5-phosphate <=> 5-Phospho-alpha-D-ribose 1-diphosphate. ATP + D-Ribose 5-phosphate <=> AMP + 5-Phospho-alpha-D-ribose 1-diphosphate (R01049, EC 2.7.6.1). Catalysed by ribose-phosphate pyrophosphokinase: ACPDZI_16180.
- D-Ribose 5-phosphate <=> D-Ribulose 5-phosphate (R01056, EC 5.3.1.6). Catalysed by ribose 5-phosphate isomerase A: rpiA (ACPDZI_14080).
- D-Glyceraldehyde 3-phosphate + Sedoheptulose 7-phosphate <=> D-Erythrose 4-phosphate + D-Fructose 6-phosphate. Sedoheptulose 7-phosphate + D-Glyceraldehyde 3-phosphate <=> D-Erythrose 4-phosphate + D-Fructose 6-phosphate (R08575, EC 2.2.1.2). Catalysed by transaldolase: tal (ACPDZI_16105).
- D-Fructose 6-phosphate <=> D-Fructose 1,6-bisphosphate. D-Fructose 1,6-bisphosphate + H2O <=> D-Fructose 6-phosphate + Orthophosphate (R00762, EC 3.1.3.11). Catalysed by fructose-1,6-bisphosphatase II: glpX (ACPDZI_01690); fructose-1,6-bisphosphatase I: fbp (ACPDZI_12260).
- 2-Oxoadipate <=> Glutaryl-CoA. 2-Oxoadipate + CoA + NAD+ <=> Glutaryl-CoA + CO2 + NADH + H+ (R01933, EC 1.2.1.-). Catalysed by dihydrolipoyl dehydrogenase: lpdA; 2-oxoglutarate dehydrogenase E2 component (dihydrolipoamide succinyltransferase): odhB.
- Indole <=> L-Tryptophan. L-Serine + Indole <=> L-Tryptophan + H2O (R00674, EC 4.2.1.20). Catalysed by tryptophan synthase alpha chain: trpA.
- L-Arginine <=> L-Citrulline. L-Arginine + H2O <=> L-Citrulline + Ammonia (R00552, EC 3.5.3.6). Catalysed by arginine deiminase: arcA (ACPDZI_21325).
- L-Arginine <=> Agmatine. L-Arginine <=> Agmatine + CO2 (R00566, EC 4.1.1.19). Catalysed by arginine decarboxylase: speA (ACPDZI_07985).
- Prephenate <=> 3-(4-Hydroxyphenyl)pyruvate. Prephenate + NAD+ <=> 3-(4-Hydroxyphenyl)pyruvate + CO2 + NADH + H+ (R01728, EC 1.3.1.12). Catalysed by chorismate mutase / prephenate dehydrogenase: tyrA.
- Isocitrate <=> Oxalosuccinate. Isocitrate + NADP+ <=> Oxalosuccinate + NADPH + H+ (R01899, EC 1.1.1.42). Catalysed by isocitrate dehydrogenase: icd (ACPDZI_06940).
- Oxalosuccinate <=> 2-Oxoglutarate. Oxalosuccinate <=> 2-Oxoglutarate + CO2 (R00268, EC 1.1.1.42). Catalysed by isocitrate dehydrogenase: icd.
- (S)-Malate <=> Fumarate. (S)-Malate <=> Fumarate + H2O (R01082, EC 4.2.1.2). Catalysed by fumarate hydratase, class II: fumC (ACPDZI_16910).
- D-Glucose 1-phosphate <=> alpha-D-Glucose 6-phosphate (R00959, EC 5.4.2.2). Catalysed by phosphoglucomutase: pgm (ACPDZI_07415).
- alpha-D-Glucose 6-phosphate <=> beta-D-Glucose 6-phosphate (R02739, EC 5.3.1.9). Catalysed by glucose-6-phosphate isomerase: pgi (ACPDZI_00050).
- D-Glucono-1,5-lactone 6-phosphate <=> 6-Phospho-D-gluconate. D-Glucono-1,5-lactone 6-phosphate + H2O <=> 6-Phospho-D-gluconate (R02035, EC 3.1.1.31). Catalysed by 6-phosphogluconolactonase: pgl (ACPDZI_15670).
- alpha-D-Glucose 6-phosphate <=> beta-D-Fructose 6-phosphate (R02740, EC 5.3.1.9). Catalysed by glucose-6-phosphate isomerase: pgi.
- alpha-D-Glucose 6-phosphate <=> D-Fructose 6-phosphate (R13199, EC 5.3.1.9). Catalysed by glucose-6-phosphate isomerase: pgi.
- D-Glucose 1-phosphate <=> D-Glucose 6-phosphate (R08639, EC 5.4.2.2). Catalysed by phosphoglucomutase: pgm.
- D-Glucose 6-phosphate <=> D-Glucose. ATP + D-Glucose <=> ADP + D-Glucose 6-phosphate (R00299, EC 2.7.1.2). Catalysed by glucokinase: glk (ACPDZI_06540).
- D-Gluconic acid <=> 6-Phospho-D-gluconate. ATP + D-Gluconic acid <=> ADP + 6-Phospho-D-gluconate (R01737, EC 2.7.1.12). Catalysed by gluconokinase: ACPDZI_00740.
- D-Glucose 6-phosphate <=> D-Fructose 6-phosphate (R00771, EC 5.3.1.9). Catalysed by glucose-6-phosphate isomerase: pgi.
- 1D-myo-Inositol 3-phosphate <=> myo-Inositol. 1D-myo-Inositol 3-phosphate + H2O <=> myo-Inositol + Orthophosphate (R01187, EC 3.1.3.25). Catalysed by myo-inositol-1(or 4)-monophosphatase: suhB (ACPDZI_08530).
- Starch <=> D-Glucose 1-phosphate. Starch + Orthophosphate <=> Amylose + D-Glucose 1-phosphate (R02111, EC 2.4.1.1). Catalysed by 4-alpha-glucanotransferase: malQ (ACPDZI_18670); pullulanase: pulA (ACPDZI_02555).
- Starch <=> Maltose + Dextrin. Starch <=> Dextrin + Maltose (R02112, EC 3.2.1.1). Catalysed by alpha-amylase: ACPDZI_05820.
- Maltodextrin <=> Maltose. Maltodextrin + H2O <=> Maltose (R11262, EC 3.2.1.1). Catalysed by alpha-amylase: ACPDZI_05820.
- L-Homoserine <=> O-Succinyl-L-homoserine. Succinyl-CoA + L-Homoserine <=> CoA + O-Succinyl-L-homoserine (R01777, EC 2.3.1.46). Catalysed by homoserine O-succinyltransferase/O-acetyltransferase: metA (ACPDZI_01805).
- O-Succinyl-L-homoserine <=> Succinate + L-Cystathionine. O-Succinyl-L-homoserine + L-Cysteine <=> L-Cystathionine + Succinate (R03260, EC 2.5.1.48). Catalysed by cystathionine gamma-synthase: metB (ACPDZI_02310).
- Succinate <=> Succinyl-CoA. ATP + Succinate + CoA <=> ADP + Orthophosphate + Succinyl-CoA (R00405, EC 6.2.1.5). Catalysed by succinyl-CoA synthetase alpha subunit: sucD (ACPDZI_09730); succinyl-CoA synthetase beta subunit: sucC (ACPDZI_09725).
- Succinate <=> Fumarate. Quinone + Succinate <=> Hydroquinone + Fumarate (R02164, EC 1.3.5.1). Catalysed by succinate dehydrogenase flavoprotein subunit: sdhA (ACPDZI_09705); succinate dehydrogenase membrane anchor subunit: sdhD (ACPDZI_23405); succinate dehydrogenase flavoprotein subunit: frdA (ACPDZI_16455); succinate dehydrogenase subunit D: frdD (ACPDZI_16470).
- dTDP-L-rhamnose <=> dTDP-3-O-methyl-beta-L-rhamnose. S-Adenosyl-L-methionine + dTDP-L-rhamnose <=> S-Adenosyl-L-homocysteine + dTDP-3-O-methyl-beta-L-rhamnose (R11469, EC 2.1.1.-). Catalysed by dTDP-rhamnose C3-O-methyltransferase: ACPDZI_21785.
- Fe-coproporphyrin III <=> Coproporphyrin III. Fe-coproporphyrin III + 2 H+ <=> Coproporphyrin III + Fe2+ (R11329, EC 4.99.1.9). Catalysed by protoporphyrin/coproporphyrin ferrochelatase: hemH.
- Aminofructose 6-phosphate <=> Iminoerythrose 4-phosphate. Aminofructose 6-phosphate + D-Ribose 5-phosphate <=> Iminoerythrose 4-phosphate + Sedoheptulose 7-phosphate (R06590, EC 2.2.1.1). Catalysed by transketolase: tkt.
- IMP <=> 1-(5'-Phosphoribosyl)-5-formamido-4-imidazolecarboxamide. IMP + H2O <=> 1-(5'-Phosphoribosyl)-5-formamido-4-imidazolecarboxamide (R01127, EC 3.5.4.10). Catalysed by phosphoribosylaminoimidazolecarboxamide formyltransferase / IMP cyclohydrolase: purH (ACPDZI_04005).
- Xanthosine 5'-phosphate <=> Xanthine. Xanthosine 5'-phosphate + Diphosphate <=> Xanthine + 5-Phospho-alpha-D-ribose 1-diphosphate (R02142, EC 2.4.2.22, 2.4.2.8). Catalysed by hypoxanthine phosphoribosyltransferase: hpt (ACPDZI_18305); xanthine phosphoribosyltransferase: gpt (ACPDZI_17570).
- Xanthosine 5'-phosphate <=> Xanthosine. Xanthosine 5'-phosphate + H2O <=> Xanthosine + Orthophosphate (R02719, EC 3.1.3.5). Catalysed by 5'-nucleotidase: ACPDZI_13465; 5'/3'-nucleotidase: surE (ACPDZI_03905).
- Xanthosine <=> Xanthine. Xanthosine + Orthophosphate <=> Xanthine + alpha-D-Ribose 1-phosphate (R02297, EC 2.4.2.1). Catalysed by purine-nucleoside phosphorylase: xapA (ACPDZI_04620); purine-nucleoside phosphorylase: deoD (ACPDZI_15415), deoD (ACPDZI_19025).
- L-Asparagine <=> L-Aspartate. ATP + L-Aspartate + Ammonia <=> AMP + Diphosphate + L-Asparagine (R00483, EC 6.3.1.1). Catalysed by aspartate--ammonia ligase: asnA (ACPDZI_21195).
- L-Asparagine <=> L-Aspartate. L-Asparagine + H2O <=> L-Aspartate + Ammonia (R00485, EC 3.5.1.1). Catalysed by L-asparaginase: ansA (ACPDZI_17290), ansB (ACPDZI_19740).
- Sulfate <=> Adenylyl sulfate. ATP + Sulfate <=> Diphosphate + Adenylyl sulfate (R00529, EC 2.7.7.4). Catalysed by sulfate adenylyltransferase subunit 1: cysN (ACPDZI_18400); sulfate adenylyltransferase subunit 2: cysD (ACPDZI_18405).
- L-Asparagine <=> L-Aspartate. ATP + L-Aspartate + L-Glutamine + H2O <=> AMP + Diphosphate + L-Asparagine + L-Glutamate (R00578, EC 6.3.5.4). Catalysed by asparagine synthase (glutamine-hydrolysing): asnB (ACPDZI_13480).
- N-Acetylornithine <=> L-Ornithine. N-Acetylornithine + H2O <=> Acetate + L-Ornithine (R00669, EC 3.5.1.16). Catalysed by acetylornithine deacetylase: argE (ACPDZI_23215).
- Ethanol <=> Acetaldehyde. Ethanol + NAD+ <=> Acetaldehyde + NADH + H+ (R00754, EC 1.1.1.1). Catalysed by alcohol dehydrogenase: ACPDZI_07255; acetaldehyde dehydrogenase / alcohol dehydrogenase: adhE (ACPDZI_23490).
- 5-Phosphoribosylamine <=> 5-Phospho-alpha-D-ribose 1-diphosphate. 5-Phosphoribosylamine + Diphosphate + L-Glutamate <=> L-Glutamine + 5-Phospho-alpha-D-ribose 1-diphosphate + H2O (R01072, EC 2.4.2.14). Catalysed by amidophosphoribosyltransferase: purF (ACPDZI_09440).
- Butanoyl-CoA <=> Crotonoyl-CoA. Butanoyl-CoA + NAD+ <=> Crotonoyl-CoA + NADH + H+ (R01171, EC 1.3.1.44). Catalysed by enoyl-[acyl-carrier protein] reductase / trans-2-enoyl-CoA reductase (NAD+): fabV (ACPDZI_13340), fabV (ACPDZI_22355).
- alpha-D-Glucose <=> beta-D-Glucose (R01602, EC 5.1.3.3). Catalysed by aldose 1-epimerase: galM (ACPDZI_21400).
- beta-D-Glucose <=> beta-D-Glucose 6-phosphate. ATP + beta-D-Glucose <=> ADP + beta-D-Glucose 6-phosphate (R01600, EC 2.7.1.2). Catalysed by glucokinase: glk.
- beta-D-Glucose <=> beta-D-Glucose 6-phosphate. Polyphosphate + beta-D-Glucose <=> Polyphosphate + beta-D-Glucose 6-phosphate (R02187, EC 2.7.1.63). Catalysed by polyphosphate glucokinase: ppgK (ACPDZI_04405).
- Apo-[acyl-carrier protein] <=> Acyl-carrier protein. CoA + Apo-[acyl-carrier protein] <=> Adenosine 3',5'-bisphosphate + Acyl-carrier protein (R01625, EC 2.7.8.7). Catalysed by enterobactin synthetase component D / holo-[acyl-carrier protein] synthase: amoD.
- alpha-D-Glucose <=> alpha-D-Glucose 6-phosphate. ATP + alpha-D-Glucose <=> ADP + alpha-D-Glucose 6-phosphate (R01786, EC 2.7.1.2). Catalysed by glucokinase: glk.
- (S)-3-Hydroxybutanoyl-CoA <=> Acetoacetyl-CoA. (S)-3-Hydroxybutanoyl-CoA + NAD+ <=> Acetoacetyl-CoA + NADH + H+ (R01975, EC 1.1.1.35). Catalysed by 3-hydroxyacyl-CoA dehydrogenase / enoyl-CoA hydratase / 3-hydroxybutyryl-CoA epimerase: fadJ (ACPDZI_10490); 3-hydroxyacyl-CoA dehydrogenase / enoyl-CoA hydratase / 3-hydroxybutyryl-CoA epimerase / enoyl-CoA isomerase: fadB (ACPDZI_23175).
- alpha-D-Glucose <=> alpha-D-Glucose 6-phosphate. Polyphosphate + alpha-D-Glucose <=> Polyphosphate + alpha-D-Glucose 6-phosphate (R02189, EC 2.7.1.63). Catalysed by polyphosphate glucokinase: ppgK.
- (S)-3-Hydroxybutanoyl-CoA <=> Crotonoyl-CoA. (S)-3-Hydroxybutanoyl-CoA <=> Crotonoyl-CoA + H2O (R03026, EC 4.2.1.17). Catalysed by 3-hydroxyacyl-CoA dehydrogenase / enoyl-CoA hydratase / 3-hydroxybutyryl-CoA epimerase: fadJ; 3-hydroxyacyl-CoA dehydrogenase / enoyl-CoA hydratase / 3-hydroxybutyryl-CoA epimerase / enoyl-CoA isomerase: fadB.
- 5-Phosphoribosylamine <=> 5'-Phosphoribosylglycinamide. ATP + 5-Phosphoribosylamine + Glycine <=> ADP + Orthophosphate + 5'-Phosphoribosylglycinamide (R04144, EC 6.3.4.13). Catalysed by phosphoribosylamine---glycine ligase: purD (ACPDZI_23285).
- 5'-Phosphoribosylglycinamide <=> 5'-Phosphoribosyl-N-formylglycinamide. 10-Formyltetrahydrofolate + 5'-Phosphoribosylglycinamide <=> Tetrahydrofolate + 5'-Phosphoribosyl-N-formylglycinamide (R04325, EC 2.1.2.2). Catalysed by phosphoribosylglycinamide formyltransferase 1: purN (ACPDZI_07645).
- 5'-Phosphoribosyl-N-formylglycinamide <=> 2-(Formamido)-N1-(5'-phosphoribosyl)acetamidine. ATP + 5'-Phosphoribosyl-N-formylglycinamide + L-Glutamine + H2O <=> ADP + Orthophosphate + 2-(Formamido)-N1-(5'-phosphoribosyl)acetamidine + L-Glutamate (R04463, EC 6.3.5.3). Catalysed by phosphoribosylformylglycinamidine synthase: purL (ACPDZI_08860).
- 2-(Formamido)-N1-(5'-phosphoribosyl)acetamidine <=> Aminoimidazole ribotide. ATP + 2-(Formamido)-N1-(5'-phosphoribosyl)acetamidine <=> ADP + Orthophosphate + Aminoimidazole ribotide (R04208, EC 6.3.3.1). Catalysed by phosphoribosylformylglycinamidine cyclo-ligase: purM (ACPDZI_07650).
- 1-(5-Phospho-D-ribosyl)-5-amino-4-imidazolecarboxylate <=> 1-(5'-Phosphoribosyl)-5-amino-4-(N-succinocarboxamide)-imidazole. ATP + 1-(5-Phospho-D-ribosyl)-5-amino-4-imidazolecarboxylate + L-Aspartate <=> ADP + Orthophosphate + 1-(5'-Phosphoribosyl)-5-amino-4-(N-succinocarboxamide)-imidazole (R04591, EC 6.3.2.6). Catalysed by phosphoribosylaminoimidazole-succinocarboxamide synthase: ACPDZI_04295.
- 1-(5'-Phosphoribosyl)-5-amino-4-(N-succinocarboxamide)-imidazole <=> 1-(5'-Phosphoribosyl)-5-amino-4-imidazolecarboxamide. 1-(5'-Phosphoribosyl)-5-amino-4-(N-succinocarboxamide)-imidazole <=> Fumarate + 1-(5'-Phosphoribosyl)-5-amino-4-imidazolecarboxamide (R04559, EC 4.3.2.2). Catalysed by adenylosuccinate lyase: purB (ACPDZI_06830).
- 1-(5'-Phosphoribosyl)-5-amino-4-imidazolecarboxamide <=> 1-(5'-Phosphoribosyl)-5-formamido-4-imidazolecarboxamide. 10-Formyltetrahydrofolate + 1-(5'-Phosphoribosyl)-5-amino-4-imidazolecarboxamide <=> Tetrahydrofolate + 1-(5'-Phosphoribosyl)-5-formamido-4-imidazolecarboxamide (R04560, EC 2.1.2.3). Catalysed by phosphoribosylaminoimidazolecarboxamide formyltransferase / IMP cyclohydrolase: purH.
- (2S,3S)-3-Hydroxy-2-methylbutanoyl-CoA <=> 2-Methylacetoacetyl-CoA. (2S,3S)-3-Hydroxy-2-methylbutanoyl-CoA + NAD+ <=> 2-Methylacetoacetyl-CoA + NADH + H+ (R04203, EC 1.1.1.35). Catalysed by 3-hydroxyacyl-CoA dehydrogenase / enoyl-CoA hydratase / 3-hydroxybutyryl-CoA epimerase: fadJ; 3-hydroxyacyl-CoA dehydrogenase / enoyl-CoA hydratase / 3-hydroxybutyryl-CoA epimerase / enoyl-CoA isomerase: fadB.
- (2S,3S)-3-Hydroxy-2-methylbutanoyl-CoA <=> 2-Methylbut-2-enoyl-CoA. (2S,3S)-3-Hydroxy-2-methylbutanoyl-CoA <=> 2-Methylbut-2-enoyl-CoA + H2O (R04204, EC 4.2.1.17). Catalysed by 3-hydroxyacyl-CoA dehydrogenase / enoyl-CoA hydratase / 3-hydroxybutyryl-CoA epimerase: fadJ; 3-hydroxyacyl-CoA dehydrogenase / enoyl-CoA hydratase / 3-hydroxybutyryl-CoA epimerase / enoyl-CoA isomerase: fadB.
- 2-Octaprenyl-3-methyl-5-hydroxy-6-methoxy-1,4-benzoquinone <=> Ubiquinone-8. 2-Octaprenyl-3-methyl-5-hydroxy-6-methoxy-1,4-benzoquinone + S-Adenosyl-L-methionine <=> Ubiquinone-8 + S-Adenosyl-L-homocysteine (R05614, EC 2.1.1.64). Catalysed by 2-polyprenyl-6-hydroxyphenyl methylase / 3-demethylubiquinone-9 3-methyltransferase: ubiG.
- D-Fructose <=> D-Fructose 6-phosphate. ATP + D-Fructose <=> ADP + D-Fructose 6-phosphate (R00760, EC 2.7.1.4). Catalysed by fructokinase: ACPDZI_03655.
- Sucrose <=> D-Fructose. Sucrose + H2O <=> D-Fructose + D-Glucose (R00801, EC 3.2.1.20). Catalysed by alpha-glucosidase: malZ (ACPDZI_21655).
- (S)-3-Methyl-2-oxopentanoic acid + Enzyme N6-(lipoyl)lysine <=> [Dihydrolipoyllysine-residue (2-methylpropanoyl)transferase] S-(2-methylbutanoyl)dihydrolipoyllysine + CO2 (R04225, EC 1.2.4.4). Catalysed by 2-oxoisovalerate dehydrogenase E1 component subunit alpha: pdhA (ACPDZI_14740).
- Enzyme N6-(dihydrolipoyl)lysine + NAD+ <=> Enzyme N6-(lipoyl)lysine + NADH + H+ (R07618, EC 1.8.1.4). Catalysed by dihydrolipoyl dehydrogenase: lpdA.

## Other genes on the map
- glpE (ACPDZI_22985): thiosulfate sulfurtransferase [K02439; EC 2.8.1.1]
- plsX (ACPDZI_10965): phosphate acyltransferase [K03621; EC 2.3.1.274]

Name of this pathway: Biosynthesis of secondary metabolites - Aeromonas oralensis
KEGG pathway aoj01110

## Modules complete in this genome
- Valine/isoleucine biosynthesis, pyruvate => valine / 2-oxobutanoate => isoleucine (M00019)
- Cysteine biosynthesis, serine => cysteine (M00021)
- Shikimate pathway, phosphoenolpyruvate + erythrose-4P => chorismate (M00022)
- Tryptophan biosynthesis, chorismate => tryptophan (M00023)
- Phenylalanine biosynthesis, chorismate => phenylpyruvate => phenylalanine (M00024)
- Glyoxylate cycle (M00012)
- Menaquinone biosynthesis, chorismate (+ polyprenyl-PP) => menaquinol (M00116)
- Ubiquinone biosynthesis, prokaryotes, chorismate (+ polyprenyl-PP) => ubiquinol (M00117)
- Heme biosynthesis, plants and bacteria, glutamate => heme (M00121)
- Leucine biosynthesis, 2-oxoisovalerate => 2-oxoisocaproate (M00432)
- dTDP-L-Rha biosynthesis, Glc-1P => dTDP-L-Rha (M00793)
